Butanoate metabolism in an organism or community that the file does not name
Subsystem of iCHO3K_cho_generic_unblocked (LewisLabUCSD/iCHO3K), a genome-scale metabolic model of an organism or community that the file does not name. It holds 5 reactions and 17 genes.
The model file names no subsystems; reactions are grouped by the subsystem or pathway that their identifiers have in BiGG, VMH, KEGG or MetaCyc, so a group may be only a fragment of its pathway.

reaction | equation | compartment | EC | gene rule | PMID
HCO3E: HCO3 equilibration reaction | co2 + h2o ⇌ proton + bicarbonate | cytosol | 4.2.1.1 | 100774844 or 100774549 or 100772227 or 100771949 or 100760390 or 100769849 or 100772435 or 100760677 | -
ACOAD1fm: Butanoyl-CoA:oxygen 2-oxidoreductase | butanoyl-coa + flavin adenine dinucleotide oxidized → crotonoyl-coa + flavin adenine dinucleotide reduced | mitochondrion | 1.3.3.6, 1.3.8.1, 1.3.8.7 | 100774097 or 100763159 or 100766828 or 100763073 or 100770943 | -
3HBCDm: 3-hydroxybutyryl-CoA dehydratase, mitochondrial | crotonoyl-coa + h2o ⇌ (r)-3-hydroxybutanoyl-coa(4-) | mitochondrion | 4.2.1.55 | 100757273 | -
BDHm: (R)-3-Hydroxybutanoate:NAD+ oxidoreductase | (r)-3-hydroxybutanoate + nicotinamide adenine dinucleotide ⇌ acetoacetate + proton + nicotinamide adenine dinucleotide - reduced | mitochondrion | 1.1.1.30 | 100774340 or 100774340 | -
HGDm: 2-Hydroxyglutarate:(acceptor) 2-oxidoreductase | 2-hydroxyglutarate + flavin adenine dinucleotide oxidized → 2-oxoglutarate + flavin adenine dinucleotide reduced | mitochondrion | 1.1.99.2 | 100768751 or 100773592 | -

Genes: 100774844, 100774549, 100772227, 100771949, 100760390, 100769849, 100772435, 100760677, 100774097, 100763159, 100766828, 100763073, 100770943, 100757273, 100774340, 100768751, 100773592